A KEGG organism pathway
Organism: Rhizobium leguminosarum bv. trifolii WSM1325 (Prokaryotes > Bacteria > Alphaproteobacteria > Rhizobium)
Projected from a reference pathway through KEGG orthologs, so not all of it need apply to this organism.

Reaction sequence 1
(1) Acetyl-[acyl-carrier protein] + Malonyl-[acyl-carrier protein] => Acetoacetyl-[acp]. Acetyl-[acyl-carrier protein] + Malonyl-[acyl-carrier protein] <=> Acetoacetyl-[acp] + CO2 + Acyl-carrier protein (R04355, EC 2.3.1.179, 2.3.1.41). Catalysed by 3-oxoacyl-[acyl-carrier-protein] synthase I: Rleg_4379; 3-oxoacyl-[acyl-carrier-protein] synthase II: Rleg_1202, Rleg_1941, Rleg_2356, Rleg_2357.
(2) Acetoacetyl-[acp] <=> (3R)-3-Hydroxybutanoyl-[acyl-carrier protein]. (3R)-3-Hydroxybutanoyl-[acyl-carrier protein] + NADP+ <=> Acetoacetyl-[acp] + NADPH + H+ (R04533, EC 1.1.1.100). Catalysed by 3-oxoacyl-[acyl-carrier protein] reductase: Rleg_1090, Rleg_1200, Rleg_0806, Rleg_3555, Rleg_3357, Rleg_3930, Rleg_6173, Rleg_6786, Rleg_5680, Rleg_0121, Rleg_3437, Rleg_5672, Rleg_5749.
(3) (3R)-3-Hydroxybutanoyl-[acyl-carrier protein] <=> But-2-enoyl-[acyl-carrier protein]. (3R)-3-Hydroxybutanoyl-[acyl-carrier protein] <=> But-2-enoyl-[acyl-carrier protein] + H2O (R04428, EC 4.2.1.59). Catalysed by 3-hydroxyacyl-[acyl-carrier protein] dehydratase / trans-2-decenoyl-[acyl-carrier protein] isomerase: Rleg_4378; 3-hydroxyacyl-[acyl-carrier-protein] dehydratase: Rleg_1785, Rleg_2358.
(4) But-2-enoyl-[acyl-carrier protein] <=> Butyryl-[acp]. Butyryl-[acp] + NAD+ <=> But-2-enoyl-[acyl-carrier protein] + NADH + H+ (R04429, EC 1.3.1.9). Catalysed by enoyl-[acyl-carrier protein] reductase I: Rleg_0631, Rleg_4380. Alternatively: Butyryl-[acp] + NADP+ <=> But-2-enoyl-[acyl-carrier protein] + NADPH + H+ (R04430, EC 1.3.1.10). Catalysed by enoyl-[acyl-carrier protein] reductase I: Rleg_0631, Rleg_4380.
(5) Butyryl-[acp] + Malonyl-[acyl-carrier protein] => 3-Oxohexanoyl-[acp]. Butyryl-[acp] + Malonyl-[acyl-carrier protein] <=> 3-Oxohexanoyl-[acp] + CO2 + Acyl-carrier protein (R04952, EC 2.3.1.179, 2.3.1.41). Catalysed by 3-oxoacyl-[acyl-carrier-protein] synthase I: Rleg_4379; 3-oxoacyl-[acyl-carrier-protein] synthase II: Rleg_1202, Rleg_1941, Rleg_2356, Rleg_2357.
(6) 3-Oxohexanoyl-[acp] <=> (3R)-3-Hydroxyhexanoyl-[acyl-carrier protein]. (3R)-3-Hydroxyhexanoyl-[acyl-carrier protein] + NADP+ <=> 3-Oxohexanoyl-[acp] + NADPH + H+ (R04953, EC 1.1.1.100). Catalysed by 3-oxoacyl-[acyl-carrier protein] reductase: Rleg_1090, Rleg_1200, Rleg_0806, Rleg_3555, Rleg_3357, Rleg_3930, Rleg_6173, Rleg_6786, Rleg_5680, Rleg_0121, Rleg_3437, Rleg_5672, Rleg_5749.
(7) (3R)-3-Hydroxyhexanoyl-[acyl-carrier protein] <=> trans-Hex-2-enoyl-[acp]. (3R)-3-Hydroxyhexanoyl-[acyl-carrier protein] <=> trans-Hex-2-enoyl-[acp] + H2O (R04954, EC 4.2.1.59). Catalysed by 3-hydroxyacyl-[acyl-carrier protein] dehydratase / trans-2-decenoyl-[acyl-carrier protein] isomerase: Rleg_4378; 3-hydroxyacyl-[acyl-carrier-protein] dehydratase: Rleg_1785, Rleg_2358.
(8) trans-Hex-2-enoyl-[acp] <=> Hexanoyl-[acp]. Hexanoyl-[acp] + NAD+ <=> trans-Hex-2-enoyl-[acp] + NADH + H+ (R04955, EC 1.3.1.9). Catalysed by enoyl-[acyl-carrier protein] reductase I: Rleg_0631, Rleg_4380. Alternatively: Hexanoyl-[acp] + NADP+ <=> trans-Hex-2-enoyl-[acp] + NADPH + H+ (R04956, EC 1.3.1.10). Catalysed by enoyl-[acyl-carrier protein] reductase I: Rleg_0631, Rleg_4380.
(9) Hexanoyl-[acp] + Malonyl-[acyl-carrier protein] => 3-Oxooctanoyl-[acp]. Hexanoyl-[acp] + Malonyl-[acyl-carrier protein] <=> 3-Oxooctanoyl-[acp] + CO2 + Acyl-carrier protein (R04957, EC 2.3.1.179, 2.3.1.41). Catalysed by 3-oxoacyl-[acyl-carrier-protein] synthase I: Rleg_4379; 3-oxoacyl-[acyl-carrier-protein] synthase II: Rleg_1202, Rleg_1941, Rleg_2356, Rleg_2357.
(10) 3-Oxooctanoyl-[acp] <=> (3R)-3-Hydroxyoctanoyl-[acyl-carrier protein]. (3R)-3-Hydroxyoctanoyl-[acyl-carrier protein] + NADP+ <=> 3-Oxooctanoyl-[acp] + NADPH + H+ (R04536, EC 1.1.1.100). Catalysed by 3-oxoacyl-[acyl-carrier protein] reductase: Rleg_1090, Rleg_1200, Rleg_0806, Rleg_3555, Rleg_3357, Rleg_3930, Rleg_6173, Rleg_6786, Rleg_5680, Rleg_0121, Rleg_3437, Rleg_5672, Rleg_5749.
(11) (3R)-3-Hydroxyoctanoyl-[acyl-carrier protein] <=> trans-Oct-2-enoyl-[acp]. (3R)-3-Hydroxyoctanoyl-[acyl-carrier protein] <=> trans-Oct-2-enoyl-[acp] + H2O (R04537, EC 4.2.1.59). Catalysed by 3-hydroxyacyl-[acyl-carrier protein] dehydratase / trans-2-decenoyl-[acyl-carrier protein] isomerase: Rleg_4378; 3-hydroxyacyl-[acyl-carrier-protein] dehydratase: Rleg_1785, Rleg_2358.
(12) trans-Oct-2-enoyl-[acp] <=> Octanoyl-[acp]. Octanoyl-[acp] + NAD+ <=> trans-Oct-2-enoyl-[acp] + NADH + H+ (R04958, EC 1.3.1.9). Catalysed by enoyl-[acyl-carrier protein] reductase I: Rleg_0631, Rleg_4380. Alternatively: Octanoyl-[acp] + NADP+ <=> trans-Oct-2-enoyl-[acp] + NADPH + H+ (R04959, EC 1.3.1.10). Catalysed by enoyl-[acyl-carrier protein] reductase I: Rleg_0631, Rleg_4380.
(13) Octanoyl-[acp] + Malonyl-[acyl-carrier protein] => 3-Oxodecanoyl-[acp]. Octanoyl-[acp] + Malonyl-[acyl-carrier protein] <=> 3-Oxodecanoyl-[acp] + CO2 + Acyl-carrier protein (R04960, EC 2.3.1.179, 2.3.1.41). Catalysed by 3-oxoacyl-[acyl-carrier-protein] synthase I: Rleg_4379; 3-oxoacyl-[acyl-carrier-protein] synthase II: Rleg_1202, Rleg_1941, Rleg_2356, Rleg_2357.
(14) 3-Oxodecanoyl-[acp] <=> (3R)-3-Hydroxydecanoyl-[acyl-carrier protein]. (3R)-3-Hydroxydecanoyl-[acyl-carrier protein] + NADP+ <=> 3-Oxodecanoyl-[acp] + NADPH (R04534, EC 1.1.1.100). Catalysed by 3-oxoacyl-[acyl-carrier protein] reductase: Rleg_1090, Rleg_1200, Rleg_0806, Rleg_3555, Rleg_3357, Rleg_3930, Rleg_6173, Rleg_6786, Rleg_5680, Rleg_0121, Rleg_3437, Rleg_5672, Rleg_5749.
(15) (3R)-3-Hydroxydecanoyl-[acyl-carrier protein] <=> trans-Dec-2-enoyl-[acp]. (3R)-3-Hydroxydecanoyl-[acyl-carrier protein] <=> trans-Dec-2-enoyl-[acp] + H2O (R04535, EC 4.2.1.59). Catalysed by 3-hydroxyacyl-[acyl-carrier protein] dehydratase / trans-2-decenoyl-[acyl-carrier protein] isomerase: Rleg_4378; 3-hydroxyacyl-[acyl-carrier-protein] dehydratase: Rleg_1785, Rleg_2358.
(16) trans-Dec-2-enoyl-[acp] <=> Decanoyl-[acp]. Decanoyl-[acp] + NAD+ <=> trans-Dec-2-enoyl-[acp] + NADH + H+ (R04961, EC 1.3.1.9). Catalysed by enoyl-[acyl-carrier protein] reductase I: Rleg_0631, Rleg_4380. Alternatively: Decanoyl-[acp] + NADP+ <=> trans-Dec-2-enoyl-[acp] + NADPH + H+ (R04962, EC 1.3.1.10). Catalysed by enoyl-[acyl-carrier protein] reductase I: Rleg_0631, Rleg_4380.
(17) Decanoyl-[acp] + Malonyl-[acyl-carrier protein] => 3-Oxododecanoyl-[acp]. Decanoyl-[acp] + Malonyl-[acyl-carrier protein] <=> 3-Oxododecanoyl-[acp] + CO2 + Acyl-carrier protein (R04963, EC 2.3.1.179, 2.3.1.41). Catalysed by 3-oxoacyl-[acyl-carrier-protein] synthase I: Rleg_4379; 3-oxoacyl-[acyl-carrier-protein] synthase II: Rleg_1202, Rleg_1941, Rleg_2356, Rleg_2357.
(18) 3-Oxododecanoyl-[acp] <=> (3R)-3-Hydroxydodecanoyl-[acyl-carrier protein]. (3R)-3-Hydroxydodecanoyl-[acyl-carrier protein] + NADP+ <=> 3-Oxododecanoyl-[acp] + NADPH + H+ (R04964, EC 1.1.1.100). Catalysed by 3-oxoacyl-[acyl-carrier protein] reductase: Rleg_1090, Rleg_1200, Rleg_0806, Rleg_3555, Rleg_3357, Rleg_3930, Rleg_6173, Rleg_6786, Rleg_5680, Rleg_0121, Rleg_3437, Rleg_5672, Rleg_5749.
(19) (3R)-3-Hydroxydodecanoyl-[acyl-carrier protein] <=> trans-Dodec-2-enoyl-[acp]. (3R)-3-Hydroxydodecanoyl-[acyl-carrier protein] <=> trans-Dodec-2-enoyl-[acp] + H2O (R04965, EC 4.2.1.59). Catalysed by 3-hydroxyacyl-[acyl-carrier protein] dehydratase / trans-2-decenoyl-[acyl-carrier protein] isomerase: Rleg_4378; 3-hydroxyacyl-[acyl-carrier-protein] dehydratase: Rleg_1785, Rleg_2358.
(20) trans-Dodec-2-enoyl-[acp] <=> Dodecanoyl-[acyl-carrier protein]. Dodecanoyl-[acyl-carrier protein] + NAD+ <=> trans-Dodec-2-enoyl-[acp] + NADH + H+ (R04724, EC 1.3.1.9). Catalysed by enoyl-[acyl-carrier protein] reductase I: Rleg_0631, Rleg_4380. Alternatively: Dodecanoyl-[acyl-carrier protein] + NADP+ <=> trans-Dodec-2-enoyl-[acp] + NADPH + H+ (R04725, EC 1.3.1.10). Catalysed by enoyl-[acyl-carrier protein] reductase I: Rleg_0631, Rleg_4380.
(21) Dodecanoyl-[acyl-carrier protein] + Malonyl-[acyl-carrier protein] => 3-Oxotetradecanoyl-[acp]. Dodecanoyl-[acyl-carrier protein] + Malonyl-[acyl-carrier protein] <=> 3-Oxotetradecanoyl-[acp] + CO2 + Acyl-carrier protein (R04726, EC 2.3.1.179, 2.3.1.41). Catalysed by 3-oxoacyl-[acyl-carrier-protein] synthase I: Rleg_4379; 3-oxoacyl-[acyl-carrier-protein] synthase II: Rleg_1202, Rleg_1941, Rleg_2356, Rleg_2357.
(22) 3-Oxotetradecanoyl-[acp] <=> (3R)-3-Hydroxytetradecanoyl-[acyl-carrier protein]. (3R)-3-Hydroxytetradecanoyl-[acyl-carrier protein] + NADP+ <=> 3-Oxotetradecanoyl-[acp] + NADPH + H+ (R04566, EC 1.1.1.100). Catalysed by 3-oxoacyl-[acyl-carrier protein] reductase: Rleg_1090, Rleg_1200, Rleg_0806, Rleg_3555, Rleg_3357, Rleg_3930, Rleg_6173, Rleg_6786, Rleg_5680, Rleg_0121, Rleg_3437, Rleg_5672, Rleg_5749.
(23) (3R)-3-Hydroxytetradecanoyl-[acyl-carrier protein] <=> trans-Tetradec-2-enoyl-[acp]. (3R)-3-Hydroxytetradecanoyl-[acyl-carrier protein] <=> trans-Tetradec-2-enoyl-[acp] + H2O (R04568, EC 4.2.1.59). Catalysed by 3-hydroxyacyl-[acyl-carrier protein] dehydratase / trans-2-decenoyl-[acyl-carrier protein] isomerase: Rleg_4378; 3-hydroxyacyl-[acyl-carrier-protein] dehydratase: Rleg_1785, Rleg_2358.
(24) trans-Tetradec-2-enoyl-[acp] <=> Tetradecanoyl-[acp]. Tetradecanoyl-[acp] + NAD+ <=> trans-Tetradec-2-enoyl-[acp] + NADH + H+ (R04966, EC 1.3.1.9). Catalysed by enoyl-[acyl-carrier protein] reductase I: Rleg_0631, Rleg_4380. Alternatively: Tetradecanoyl-[acp] + NADP+ <=> trans-Tetradec-2-enoyl-[acp] + NADPH + H+ (R04967, EC 1.3.1.10). Catalysed by enoyl-[acyl-carrier protein] reductase I: Rleg_0631, Rleg_4380.
(25) Tetradecanoyl-[acp] + Malonyl-[acyl-carrier protein] => 3-Oxohexadecanoyl-[acp]. Tetradecanoyl-[acp] + Malonyl-[acyl-carrier protein] <=> 3-Oxohexadecanoyl-[acp] + CO2 + Acyl-carrier protein (R04968, EC 2.3.1.179, 2.3.1.41). Catalysed by 3-oxoacyl-[acyl-carrier-protein] synthase I: Rleg_4379; 3-oxoacyl-[acyl-carrier-protein] synthase II: Rleg_1202, Rleg_1941, Rleg_2356, Rleg_2357.
(26) 3-Oxohexadecanoyl-[acp] <=> (3R)-3-Hydroxypalmitoyl-[acyl-carrier protein]. (3R)-3-Hydroxypalmitoyl-[acyl-carrier protein] + NADP+ <=> 3-Oxohexadecanoyl-[acp] + NADPH + H+ (R04543, EC 1.1.1.100). Catalysed by 3-oxoacyl-[acyl-carrier protein] reductase: Rleg_1090, Rleg_1200, Rleg_0806, Rleg_3555, Rleg_3357, Rleg_3930, Rleg_6173, Rleg_6786, Rleg_5680, Rleg_0121, Rleg_3437, Rleg_5672, Rleg_5749.
(27) (3R)-3-Hydroxypalmitoyl-[acyl-carrier protein] <=> trans-Hexadec-2-enoyl-[acp]. (3R)-3-Hydroxypalmitoyl-[acyl-carrier protein] <=> trans-Hexadec-2-enoyl-[acp] + H2O (R04544, EC 4.2.1.59). Catalysed by 3-hydroxyacyl-[acyl-carrier protein] dehydratase / trans-2-decenoyl-[acyl-carrier protein] isomerase: Rleg_4378; 3-hydroxyacyl-[acyl-carrier-protein] dehydratase: Rleg_1785, Rleg_2358.
(28) trans-Hexadec-2-enoyl-[acp] <=> Hexadecanoyl-[acp]. Hexadecanoyl-[acp] + NAD+ <=> trans-Hexadec-2-enoyl-[acp] + NADH + H+ (R04969, EC 1.3.1.9). Catalysed by enoyl-[acyl-carrier protein] reductase I: Rleg_0631, Rleg_4380. Alternatively: Hexadecanoyl-[acp] + NADP+ <=> trans-Hexadec-2-enoyl-[acp] + NADPH + H+ (R04970, EC 1.3.1.10). Catalysed by enoyl-[acyl-carrier protein] reductase I: Rleg_0631, Rleg_4380.

Reaction sequence 2 (genes listed for only part of it)
(1) Acetyl-CoA <=> Malonyl-CoA. ATP + Acetyl-CoA + HCO3- <=> ADP + Orthophosphate + Malonyl-CoA (R00742, EC 6.4.1.2). Catalysed by acetyl-CoA carboxylase, biotin carboxylase subunit: Rleg_1730, Rleg_6363; acetyl-CoA carboxylase carboxyl transferase subunit alpha: Rleg_3892; acetyl-CoA carboxylase carboxyl transferase subunit beta: Rleg_4283; acetyl-CoA carboxylase biotin carboxyl carrier protein: Rleg_1731, Rleg_6362.
(2) Malonyl-CoA => Malonyl-[acyl-carrier protein]. Malonyl-CoA + Acyl-carrier protein <=> CoA + Malonyl-[acyl-carrier protein] (R01626, EC 2.3.1.39). Catalysed by [acyl-carrier-protein] S-malonyltransferase: Rleg_1199.
(3) From the substrate of step 1: Acetyl-CoA => Acetyl-[acyl-carrier protein]. Reaction R01624. No gene is listed for this step.
(4) Acetyl-[acyl-carrier protein] + Malonyl-[acyl-carrier protein] => Acetoacetyl-[acp]. Reaction R04355 (Rleg_4379, Rleg_1202, Rleg_1941, Rleg_2356, Rleg_2357), as in step 1 of reaction sequence 1.
- Alternative to steps 3-4: Acetyl-CoA + Malonyl-[acyl-carrier protein] => Acetoacetyl-[acp]. Acetyl-CoA + Malonyl-[acyl-carrier protein] <=> Acetoacetyl-[acp] + CoA + CO2 (R10707, EC 2.3.1.180). Catalysed by 3-oxoacyl-[acyl-carrier-protein] synthase III: Rleg_1286.

Further reactions
- Hexadecanoic acid => Palmitoyl-CoA. ATP + Hexadecanoic acid + CoA <=> AMP + Palmitoyl-CoA + Diphosphate (R01280, EC 6.2.1.3). Catalysed by long-chain-fatty-acid---CoA ligase: Rleg_0144.
- Acyl-[acyl-carrier protein] + Malonyl-[acyl-carrier protein] => 3-Oxoacyl-[acyl-carrier protein]. Acyl-[acyl-carrier protein] + Malonyl-[acyl-carrier protein] <=> 3-Oxoacyl-[acyl-carrier protein] + CO2 + Acyl-carrier protein (R02768, EC 2.3.1.179, 2.3.1.41). Catalysed by 3-oxoacyl-[acyl-carrier-protein] synthase I: Rleg_4379; 3-oxoacyl-[acyl-carrier-protein] synthase II: Rleg_1202, Rleg_1941, Rleg_2356, Rleg_2357.
- 3-Oxoacyl-[acyl-carrier protein] <=> (3R)-3-Hydroxyacyl-[acyl-carrier protein]. (3R)-3-Hydroxyacyl-[acyl-carrier protein] + NADP+ <=> 3-Oxoacyl-[acyl-carrier protein] + NADPH + H+ (R02767, EC 1.1.1.100). Catalysed by 3-oxoacyl-[acyl-carrier protein] reductase: Rleg_1090, Rleg_1200, Rleg_0806, Rleg_3555, Rleg_3357, Rleg_3930, Rleg_6173, Rleg_6786, Rleg_5680, Rleg_0121, Rleg_3437, Rleg_5672, Rleg_5749.
- (3R)-3-Hydroxyacyl-[acyl-carrier protein] <=> trans-2,3-Dehydroacyl-[acyl-carrier protein]. (3R)-3-Hydroxyacyl-[acyl-carrier protein] <=> trans-2,3-Dehydroacyl-[acyl-carrier protein] + H2O (R10208, EC 4.2.1.59). Catalysed by 3-hydroxyacyl-[acyl-carrier protein] dehydratase / trans-2-decenoyl-[acyl-carrier protein] isomerase: Rleg_4378; 3-hydroxyacyl-[acyl-carrier-protein] dehydratase: Rleg_1785, Rleg_2358.
- trans-2,3-Dehydroacyl-[acyl-carrier protein] <=> Acyl-[acyl-carrier protein]. Acyl-[acyl-carrier protein] + NAD+ <=> trans-2,3-Dehydroacyl-[acyl-carrier protein] + NADH + H+ (R01403, EC 1.3.1.9). Catalysed by enoyl-[acyl-carrier protein] reductase I: Rleg_0631, Rleg_4380.
- trans-2,3-Dehydroacyl-[acyl-carrier protein] <=> Acyl-[acyl-carrier protein]. Acyl-[acyl-carrier protein] + NADP+ <=> trans-2,3-Dehydroacyl-[acyl-carrier protein] + NADPH + H+ (R01404, EC 1.3.1.10). Catalysed by enoyl-[acyl-carrier protein] reductase I: Rleg_0631, Rleg_4380.
- Hexadecanoyl-[acp] + Malonyl-[acyl-carrier protein] => 3-Oxostearoyl-[acp]. Hexadecanoyl-[acp] + Malonyl-[acyl-carrier protein] <=> 3-Oxostearoyl-[acp] + Acyl-carrier protein + CO2 (R07762, EC 2.3.1.179, 2.3.1.41). Catalysed by 3-oxoacyl-[acyl-carrier-protein] synthase I: Rleg_4379; 3-oxoacyl-[acyl-carrier-protein] synthase II: Rleg_1202, Rleg_1941, Rleg_2356, Rleg_2357.
- 3-Oxostearoyl-[acp] <=> (3R)-3-Hydroxyoctadecanoyl-[acyl-carrier protein]. 3-Oxostearoyl-[acp] + NADPH + H+ <=> (3R)-3-Hydroxyoctadecanoyl-[acyl-carrier protein] + NADP+ (R07763, EC 1.1.1.100). Catalysed by 3-oxoacyl-[acyl-carrier protein] reductase: Rleg_1090, Rleg_1200, Rleg_0806, Rleg_3555, Rleg_3357, Rleg_3930, Rleg_6173, Rleg_6786, Rleg_5680, Rleg_0121, Rleg_3437, Rleg_5672, Rleg_5749.
- (3R)-3-Hydroxyoctadecanoyl-[acyl-carrier protein] <=> (2E)-Octadecenoyl-[acp]. (3R)-3-Hydroxyoctadecanoyl-[acyl-carrier protein] <=> (2E)-Octadecenoyl-[acp] + H2O (R07764, EC 2.3.1.-, 4.2.1.-). Catalysed by 3-hydroxyacyl-[acyl-carrier-protein] dehydratase: Rleg_1785, Rleg_2358.
- (2E)-Octadecenoyl-[acp] <=> Octadecanoyl-[acyl-carrier protein]. (2E)-Octadecenoyl-[acp] + NADH + H+ <=> Octadecanoyl-[acyl-carrier protein] + NAD+ (R07765, EC 1.3.1.9). Catalysed by enoyl-[acyl-carrier protein] reductase I: Rleg_0631, Rleg_4380.
- trans-Dec-2-enoyl-[acp] <=> cis-Dec-3-enoyl-[acp] (R07639, EC 5.3.3.14). Catalysed by 3-hydroxyacyl-[acyl-carrier protein] dehydratase / trans-2-decenoyl-[acyl-carrier protein] isomerase: Rleg_4378.
- Long-chain fatty acid => Long-chain acyl-CoA. ATP + Long-chain fatty acid + CoA <=> AMP + Diphosphate + Long-chain acyl-CoA (R00390, EC 6.2.1.3). Catalysed by long-chain-fatty-acid---CoA ligase: Rleg_0144.

Other genes on the map
- Rleg_1201: acyl carrier protein [K02078]

Name of this pathway: Fatty acid biosynthesis - Rhizobium leguminosarum bv. trifolii WSM1325
KEGG pathway rlg00061
Class: Metabolism > Lipid metabolism

Modules complete in this genome
- beta-Oxidation, acyl-CoA synthesis (M00086)
- Fatty acid biosynthesis, initiation (M00082)
- Fatty acid biosynthesis, elongation (M00083)
